Path2Models BMID000000141558: Starch and sucrose metabolism
Organism: Neisseria lactamica (strain 020-06)
7 reactions and 13 genes.
The model assigns no subsystems; reactions are grouped by the KEGG pathway of their KEGG reaction, so a group may be only a fragment of its pathway. Arrows are two-way because the pipeline did not curate directions.

1. alpha-D-Glucose 6-phosphate ketol-isomerase, EC 5.3.1.9
   beta-D-fructofuranose 6-phosphate(2-) <-> alpha-D-glucose 6-phosphate(2-)  (intracellular)
   Genes: NLA_3910 or NLA_9300 or MetaCyc_GJ91_411_MONOMER or MetaCyc_GJ91_960_MONOMER

2. alpha-D-Glucose 1-phosphate 1,6-phosphomutase, EC 5.4.2.10, 5.4.2.2, 5.4.2.5, 5.4.2.6, 5.4.2.8
   alpha-D-glucose 6-phosphate(2-) <-> alpha-D-glucose 1-phosphate(2-)  (intracellular)
   Genes: NLA_14390 or MetaCyc_GJ91_613_MONOMER or MetaCyc_GJ91_1469_MONOMER

3. UTP:alpha-D-glucose-1-phosphate uridylyltransferase, EC 2.7.7.9
   H(+) + diphosphate(3-) + UDP-D-glucose(2-) <-> H(+) + UTP (3-) + alpha-D-glucose 1-phosphate(2-)  (intracellular)
   Genes: NLA_15940 or MetaCyc_GJ91_1620_MONOMER

4. ATP:alpha-D-glucose 6-phosphotransferase, EC 2.7.1.1, 2.7.1.2
   H(+) + alpha-D-glucose 6-phosphate(2-) + ADP <-> ATP + alpha-D-glucose  (intracellular)
   Genes: NLA_9280

5. alpha-D-Glucose 6-phosphate phosphohydrolase, EC 3.1.3.9
   H2O + alpha-D-glucose 6-phosphate(2-) <-> phosphate + alpha-D-glucose  (intracellular)
   Genes: NLA_9280

6. Maltose:phosphate 1-beta-D-glucosyltransferase, EC 2.4.1.8
   maltose + phosphate <-> D-glucopyranose + beta-D-glucose 1-phosphate(2-)  (intracellular)
   Genes: NLA_4430

7. beta-D-Glucose 1-phosphate 1,6-phosphomutase, EC 5.4.2.6
   beta-D-glucose 1-phosphate(2-) <-> beta-D-glucose 6-phosphate(2-)  (intracellular)
   Genes: NLA_4440 or MetaCyc_GJ91_465_MONOMER

Genes: NLA_3910, NLA_9300, MetaCyc_GJ91_411_MONOMER, MetaCyc_GJ91_960_MONOMER, NLA_14390, MetaCyc_GJ91_613_MONOMER, MetaCyc_GJ91_1469_MONOMER, NLA_9280, NLA_15940, MetaCyc_GJ91_1620_MONOMER, NLA_4440, MetaCyc_GJ91_465_MONOMER, NLA_4430